Galactose metabolism in Salmonella enterica subsp enterica serovar Enteritidis str 20037
Subsystem of AGORA2 Salmonella enterica subsp enterica serovar Enteritidis str 20037, a genome-scale metabolic model of Salmonella enterica subsp enterica serovar Enteritidis str 20037, version 2.01. It holds 12 reactions and 20 genes.

1. galactose-6-phosphate isomerase (GAL6PI), EC 5.3.1.26
   6-Phospho-D-galactose ⇌ D-Tagatose 6-phosphate  (cytosol)
   Genes: SE20037_RS34135 or WP_000151703.1
   MetaNetX MNXR55526

2. Galactitol-1-phosphate dehydrogenase (GLTPD), EC 1.1.1.251
   Galactitol 1-phosphate + NAD+ ⇌ H+ + NADH + D-Tagatose 6-phosphate  (cytosol)
   Genes: (WP_000844185.1 or SE20037_RS34940) or (SE20037_RS34940 or WP_000844185.1)
   MetaNetX MNXR2713

3. galactonate dehydratase (GALCTND), EC 4.2.1.6
   D-Galactonate → 2-Dehydro-3-deoxy-D-galactonate + H2O  (cytosol)
   Genes: SE20037_RS27040 or SE20037_RS27040
   MetaNetX MNXR2500

4. 2-dehydro-3-deoxygalactonokinase (DDGALK), EC 2.7.1.58
   2-Dehydro-3-deoxy-D-galactonate + ATP → 2-Dehydro-3-deoxy-D-galactonate 6-phosphate + ADP + H+  (cytosol)
   Genes: SE20037_RS27030
   MetaNetX MNXR33792

5. 2-dehydro-3-deoxy-6-phosphogalactonate aldolase (DDPGALA), EC 4.1.2.21
   2-Dehydro-3-deoxy-D-galactonate 6-phosphate ⇌ Glyceraldehyde 3-phosphate + Pyruvate  (cytosol)
   Genes: SE20037_RS27035 or SE20037_RS25965
   MetaNetX MNXR55208

6. Galactokinase (GALK), EC 2.7.1.6
   ATP + D-Galactose → ADP + D-galactopyranose 1-phosphate + H+  (cytosol)
   Genes: WP_001049364.1 or SE20037_RS45455
   MetaNetX MNXR32659

7. Galactose-1-Phosphate Uridylyltransferase (GALT), EC 2.7.7.10, 2.7.7.64
   D-galactopyranose 1-phosphate + H+ + UTP ⇌ Diphosphate + UDP-D-galactose(2-)  (cytosol)
   Genes: WP_000187473.1 or SE20037_RS45460
   Rhea 14212; KEGG R00502; MetaNetX MNXR100014

8. UDPglucose 4-Epimerase (UDPG4E), EC 5.1.3.2
   UDPglucose ⇌ UDP-D-galactose(2-)  (cytosol)
   Genes: SE20037_RS45465 or WP_001731134.1 or SE20037_RS26310
   KEGG R00291; MetaNetX MNXR105057

9. UDPglucose-Hexose-1-Phosphate Uridylyltransferase (UGLT), EC 2.7.7.12
   D-galactopyranose 1-phosphate + UDPglucose ⇌ D-Glucose 1-phosphate + UDP-D-galactose(2-)  (cytosol)
   KEGG R00955; MetaNetX MNXR105090

10. UTP-Glucose-1-Phosphate Uridylyltransferase (GALU), EC 2.7.7.9
   D-Glucose 1-phosphate + H+ + UTP ⇌ Diphosphate + UDPglucose  (cytosol)
   Genes: SE20037_RS25690 or WP_000729450.1 or WP_000981469.1 or SE20037_RS47455
   MetaNetX MNXR69105

11. galactitol-1-phosphate:NAD+ oxidoreductase (GTLPOR)
   Galactitol 1-phosphate + NAD+ ⇌ L-Tagatose 6-phosphate + NADH  (cytosol)
   Genes: WP_000844185.1 or SE20037_RS34940

12. 1,4-Lactone hydroxyacylhydrolase (LHAH)
   1,4-Lactone + H2O ⇌ 4-Hydroxyacid + H+  (cytosol)
   Genes: WP_000560527.1